AGORA2 Eubacterium rectale DSM 17629: Urea cycle
Organism: Eubacterium rectale DSM 17629
7 reactions and 8 genes.

1. N-acetylglutamate synthase, EC 2.3.1.1
   Acetyl-CoA + L-glutamate => N-acetyl-L-glutamate(2-) + CoA + H+  (cytosol)
   Genes: 657318.4.2052_19_1.peg or 657318.4.2052_19_1.peg or 657318.4.969_2.peg

2. Acetylornithine deacetylase, reversible, EC 3.5.1.14, 3.5.1.16
   N(2)-acetyl-L-ornithine + H2O <=> Acetate + Ornithine  (cytosol)
   Genes: 657318.4.2849_8.peg or 657318.4.971_8.peg

3. ornithine carbamoyltransferase, EC 2.1.3.3
   Carbamoyl phosphate + Ornithine <=> L-citrulline + H+ + phosphate  (cytosol)
   Genes: 657318.4.2732_21.peg

4. Ornithine Decarboxylase, EC 4.1.1.17
   H+ + Ornithine => CO2 + Putrescine  (cytosol)
   Genes: EUR_05350

5. Spermidine Synthase, EC 2.5.1.16
   S-Adenosylmethioninamine + Putrescine => 5-Methylthioadenosine + H+ + Spermidine  (cytosol)
   Genes: EUR_04850

6. N-acetyl-g-glutamyl-phosphate reductase, EC 1.2.1.38
   2-acetamido-5-oxopentanoate + NADP+ + phosphate <=> N-acetyl-L-gamma-glutamyl phosphate(3-) + H+ + NADPH  (cytosol)
   Genes: 657318.4.970.peg

7. L-Glutamate 5-Semialdehyde Dehydratase (Spontaneous)
   L-Glutamate 5-semialdehyde => 1-Pyrroline-5-carboxylate + H2O + H+  (cytosol)

Genes: 657318.4.2052_19_1.peg, 657318.4.969_2.peg, 657318.4.2849_8.peg, 657318.4.971_8.peg, 657318.4.970.peg, 657318.4.2732_21.peg, EUR_05350, EUR_04850